Phenylalanine, tyrosine and tryptophan biosynthesis in Roseburia intestinalis
Subsystem of . (ModelSEED/MicrobiomeNotebooks), a genome-scale metabolic model of Roseburia intestinalis. It holds 22 reactions and 22 genes.
The model file names no subsystems; reactions are grouped by the subsystem or pathway that their identifiers have in BiGG, VMH, KEGG or MetaCyc, so a group may be only a fragment of its pathway.

1. ATP:shikimate 3-phosphotransferase (rxn01739_c0), EC 2.7.1.71
   ATP + Shikimate → ADP + H+ + 3-phosphoshikimate  (cytosol)
   Genes: GGDGDE_16705 or GGDGDE_17350

2. Phosphoenolpyruvate:3-phosphoshikimate 5-O-(1-carboxyvinyl)-transferase (rxn02476_c0), EC 2.5.1.19
   Phosphoenolpyruvate + 3-phosphoshikimate ⇌ Phosphate + 5-O--1-Carboxyvinyl-3-phosphoshikimate  (cytosol)
   Genes: GGDGDE_14620

3. 5-O-(1-Carboxyvinyl)-3-phosphoshikimate phosphate-lyase (chorismate-forming) (rxn01255_c0), EC 4.2.3.5
   5-O--1-Carboxyvinyl-3-phosphoshikimate → Phosphate + Chorismate  (cytosol)
   Genes: GGDGDE_14625

4. Chorismate pyruvate-lyase (amino-accepting) (rxn00727_c0), EC 4.1.3.27
   L-Glutamine + Chorismate → Pyruvate + L-Glutamate + H+ + Anthranilate  (cytosol)
   Genes: GGDGDE_07880 and GGDGDE_07885

5. N-(5-Phospho-D-ribosyl)anthranilate:pyrophosphate phosphoribosyl-transferase (rxn00791_c0), EC 2.4.2.18
   Anthranilate + PRPP → PPi + H+ + N-5-phosphoribosyl-anthranilate  (cytosol)
   Genes: GGDGDE_07910

6. N-(5-Phospho-beta-D-ribosyl)anthranilate ketol-isomerase (rxn02508_c0), EC 5.3.1.24
   N-5-phosphoribosyl-anthranilate ⇌ 1-(2-carboxyphenylamino)-1-deoxyribulose 5-phosphate  (cytosol)
   Genes: GGDGDE_07895

7. 1-(2-Carboxyphenylamino)-1-deoxy-D-ribulose-5-phosphate carboxy-lyase(cyclizing) (rxn02507_c0), EC 4.1.1.48
   H+ + 1-(2-carboxyphenylamino)-1-deoxyribulose 5-phosphate → H2O + CO2 + Indoleglycerol phosphate  (cytosol)
   Genes: GGDGDE_07890

8. (1S,2R)-1-C-(indol-3-yl)glycerol 3-phosphate D-glyceraldehyde-3-phosphate-lyase (rxn01682_c0), EC 4.1.2.8, 4.2.1.20
   Indoleglycerol phosphate ⇌ Glyceraldehyde3-phosphate + indol  (cytosol)
   Genes: GGDGDE_07905 and GGDGDE_07900

9. L-serine hydro-lyase (adding indole; L-tryptophan-forming) (rxn00474_c0), EC 4.2.1.122, 4.2.1.20
   L-Serine + indol → H2O + L-Tryptophan  (cytosol)
   Genes: GGDGDE_07905 and GGDGDE_07900

10. Chorismate pyruvatemutase (rxn01256_c0), EC 5.4.99.5
   Chorismate → Prephenate  (cytosol)
   Genes: GGDGDE_10735 or GGDGDE_10735 or GGDGDE_16705

11. Prephenate:NAD+ oxidoreductase(decarboxylating) (rxn01268_c0), EC 1.3.1.12
   NAD + Prephenate → NADH + CO2 + p-hydroxyphenylpyruvate  (cytosol)
   Genes: GGDGDE_09965 or GGDGDE_14620

12. Prephenate:NADP+ oxidoreductase(decarboxylating) (rxn01269_c0), EC 1.3.1.13
   NADP + Prephenate → NADPH + CO2 + p-hydroxyphenylpyruvate  (cytosol)
   Genes: GGDGDE_09965

13. prephenate hydro-lyase (decarboxylating; phenylpyruvate-forming) (rxn01000_c0), EC 4.2.1.51, 4.2.1.91
   H+ + Prephenate → H2O + CO2 + Phenylpyruvate  (cytosol)
   Genes: GGDGDE_10735 or GGDGDE_10735 or GGDGDE_16705

14. L-arogenate:2-oxoglutarate aminotransferase (rxn01270_c0), EC 2.6.1.57, 2.6.1.78
   Oxaloacetate + Pretyrosine ⇌ L-Aspartate + Prephenate  (cytosol)
   Genes: GGDGDE_05990 or GGDGDE_19790

15. chorismate pyruvate-lyase (amino-accepting; anthranilate-forming) (rxn00726_c0), EC 4.1.3.27
   NH3 + Chorismate → H2O + Pyruvate + H+ + Anthranilate  (cytosol)
   Genes: GGDGDE_07880 and GGDGDE_07885

16. Shikimate:NADP+ 3-oxidoreductase (rxn01740_c0), EC 1.1.1.25, 1.1.1.282
   NADP + Shikimate ⇌ NADPH + H+ + 3-Dehydroshikimate  (cytosol)
   Genes: GGDGDE_16735 or GGDGDE_16755 or GGDGDE_16735 or GGDGDE_16755

17. shikimate:NAD+ 3-oxidoreductase (rxn04662_c0), EC 1.1.1.-, 1.1.1.282
   NAD + Shikimate ⇌ NADH + H+ + 3-Dehydroshikimate  (cytosol)
   Genes: GGDGDE_16735 or GGDGDE_16755

18. L-quinate:NAD+ 3-oxidoreductase (rxn01363_c0), EC 1.1.1.24, 1.1.1.282
   NAD + Quinate ⇌ NADH + H+ + 5-Dehydroquinate  (cytosol)
   Genes: GGDGDE_16735 or GGDGDE_16755

19. 3-Dehydroquinate hydro-lyase (rxn02213_c0), EC 4.2.1.10
   5-Dehydroquinate → H2O + 3-Dehydroshikimate  (cytosol)
   Genes: GGDGDE_08585 or GGDGDE_16725

20. L-quinate:NADP+ 3-oxidoreductase (rxn04661_c0), EC 1.1.1.282
   NADP + Quinate ⇌ NADPH + H+ + 5-Dehydroquinate  (cytosol)
   Genes: GGDGDE_16735 or GGDGDE_16755

21. Phosphoenolpyruvate:D-erythrose-4-phosphate C-(1-carboxyvinyl)transferase (phosphate hydrolysing, 2-carboxy-2-oxoethyl-forming) (rxn01332_c0), EC 2.5.1.54, 4.1.2.15
   H2O + Phosphoenolpyruvate + D-Erythrose4-phosphate → Phosphate + DAHP  (cytosol)
   Genes: GGDGDE_08580 or GGDGDE_19365

22. 2-Dehydro-3-deoxy-D-arabino-heptonate 7-phosphate phosphate-lyase (cyclyzing) (rxn02212_c0), EC 4.2.3.4
   DAHP → Phosphate + 5-Dehydroquinate  (cytosol)
   Genes: GGDGDE_09635